Path2Models BMID000000141459: Tyrosine metabolism
Organism: Escherichia coli O111:H- (strain 11128 / EHEC)
20 reactions and 26 genes.
The model assigns no subsystems; reactions are grouped by the KEGG pathway of their KEGG reaction, so a group may be only a fragment of its pathway. Arrows are two-way because the pipeline did not curate directions.

reaction | equation | compartment | EC | gene rule | PMID
MNXR4910_i: Succinate-semialdehyde:NADP+ oxidoreductase | 2 H(+) + succinate(2-) + NADPH ⇌ 4-oxobutanoate + H2O + NADP(+) | intracellular | 1.2.1.16, 1.2.1.79 | ECO111_3385 or MetaCyc_GJCW_3498_MONOMER | -
MNXR59642_i: 5-carboxymethyl-2-hydroxymuconic-semialdehyde:NADP+ oxidoreductase | H(+) + H(+) + (3E)-5-oxopent-3-ene-1,2,5-tricarboxylate + NADPH ⇌ 5-Carboxymethyl-2-hydroxymuconic semialdehyde + H2O + NADP(+) | intracellular | 1.1.1.312, 1.2.1.45 | ECO111_5213 | -
MNXR56777_i: 3,4-Dihydroxyphenylacetate:oxygen 2,3-oxidoreductase (decyclizing) | H(+) + 5-Carboxymethyl-2-hydroxymuconic semialdehyde ⇌ dioxygen + (3,4-dihydroxyphenyl)acetate | intracellular | 1.13.11.15 | ECO111_5212 | -
MNXR10295_i: 4-hydroxyphenylacetate,NADH:oxygen oxidoreductase (3-hydroxylating) | H2O + (3,4-dihydroxyphenyl)acetate + NAD(+) ⇌ H(+) + NADH(2-) + dioxygen + 4-hydroxyphenylacetate | intracellular | 1.14.14.9 | ECO111_5205 or ECO111_5206 | -
MNXR4909_i: Succinate-semialdehyde:NAD+ oxidoreductase | 2 H(+) + NADH(2-) + succinate(2-) ⇌ 4-oxobutanoate + H2O + NAD(+) | intracellular | 1.2.1.16, 1.2.1.24 | ECO111_3385 or MetaCyc_GJCW_3498_MONOMER | -
MNXR111_i: 3,4-dihydroxyphenylethyleneglycol:NAD+ oxidoreductase | 3,4-dihydroxyphenylethyleneglycol + NAD(+) ⇌ H(+) + NADH(2-) + 3,4-dihydroxymandelaldehyde | intracellular | 1.1.1.1 | ECO111_0392 or ECO111_1568 or ECO111_1868 or ECO111_4409 or MetaCyc_GJCW_402_MONOMER or MetaCyc_GJCW_1923_MONOMER or MetaCyc_GJCW_3275_MONOMER or MetaCyc_GJCW_3971_MONOMER or MetaCyc_GJCW_4899_MONOMER | -
MNXR15304_i: 3-Hydroxyphenylacetate,NADH:oxygen oxidoreductase (3-hydroxylating) | H2O + (3,4-dihydroxyphenyl)acetate + NAD(+) ⇌ H(+) + NADH(2-) + 3-hydroxyphenylacetate + dioxygen | intracellular | 1.14.14.9 | ECO111_5205 or ECO111_5206 | -
MNXR56603_i: 5-carboxymethyl-2-hydroxymuconic-semialdehyde:NAD+ oxidoreductase | 2 H(+) + NADH(2-) + (3E)-5-oxopent-3-ene-1,2,5-tricarboxylate ⇌ 5-Carboxymethyl-2-hydroxymuconic semialdehyde + H2O + NAD(+) | intracellular | 1.1.1.312, 1.2.1.45, 1.2.1.60 | ECO111_5213 | -
MNXR15629_i: 4-Hydroxyphenylethanol:NAD+ oxidoreductase | H(+) + NADH(2-) + (4-hydroxyphenyl)acetaldehyde ⇌ 2-(4-hydroxyphenyl)ethanol + NAD(+) | intracellular | 1.1.1.1, 1.1.1.90 | MetaCyc_GJCW_402_MONOMER or MetaCyc_GJCW_1923_MONOMER or MetaCyc_GJCW_3275_MONOMER or MetaCyc_GJCW_3971_MONOMER or MetaCyc_GJCW_4899_MONOMER | -
MNXR5174_i: Tyramine:oxygen oxidoreductase(deaminating)(flavin-containing) | H2O + dioxygen + tyramine ⇌ NH4(+) + hydrogen peroxide + (4-hydroxyphenyl)acetaldehyde | intracellular | 1.4.3.21, 1.4.3.22, 1.4.3.4, 1.4.3.6, 1.4.9.2 | ECO111_1780 | -
MNXR222_i: 4-(2-Aminoethyl)-1,2-benzenediol:oxygen oxidoreductase(deaminating)(flavin-containing) | H2O + dopamine + dioxygen ⇌ 3,4-dihydroxyphenylacetaldehyde + NH4(+) + hydrogen peroxide | intracellular | 1.4.3.21, 1.4.3.4, 1.4.3.6, 1.4.9.2 | ECO111_1780 | -
MNXR14134_i: L-Tyrosine:oxygen oxidoreductase (deaminating) | H(+) + H2O + dioxygen + L-tyrosine zwitterion ⇌ H(+) + NH4(+) + 3-(4-hydroxyphenyl)pyruvate + hydrogen peroxide | intracellular | 1.4.3.2 | ECO111_0996 or ECO111_2745 or ECO111_4928 | -
MNXR32524_i: L-tyrosine:2-oxoglutarate aminotransferase | 2-oxoglutarate + L-tyrosine zwitterion ⇌ 3-(4-hydroxyphenyl)pyruvate + L-glutamate | intracellular | 2.6.1.1, 2.6.1.5, 2.6.1.57, 2.6.1.9 | ECO111_0996 or ECO111_2745 or ECO111_4928 or MetaCyc_GJCW_1027_MONOMER | -
MNXR18726_i: L-tyrosine:pyruvate aminotransferase | pyruvate + L-tyrosine zwitterion ⇌ 3-(4-hydroxyphenyl)pyruvate + L-alanine zwitterion | intracellular | 2.6.1.58 | ECO111_0996 or ECO111_2745 or ECO111_4928 | -
MNXR59271_i: 4-hydroxy-2-oxo-heptandioate succinate semialdehyde-lyase (pyruvate-forming) | 4-oxobutanoate + pyruvate ⇌ 4-hydroxy-2-ketopimelate | intracellular | 4.1.2.-, 4.1.2.n4 | ECO111_5209 or MetaCyc_GJCW_5407_MONOMER | -
MNXR59732_i: R04895 | 2-oxohept-3-enedioate + H2O ⇌ 4-hydroxy-2-ketopimelate | intracellular | 4.2.1.- | ECO111_5210 or MetaCyc_GJCW_5408_MONOMER | -
MNXR59607_i: R04131 | H2O + 2-Oxohept-3-enedioate ⇌ 4-hydroxy-2-ketopimelate | intracellular | 4.2.1.- | ECO111_5210 | -
MNXR41530_i: 5-Carboxymethyl-2-hydroxymuconate delta2,delta4-2-oxo,delta3-isomerase | (3E)-5-oxopent-3-ene-1,2,5-tricarboxylate ⇌ 5-Carboxy-2-oxohept-3-enedioate | intracellular | 5.3.3.10 | ECO111_5211 | -
MNXR41531_i: 5-oxopent-3-ene-1,2,5-tricarboxylate carboxy-lyase | H(+) + 5-Carboxy-2-oxohept-3-enedioate ⇌ CO(2) + 2-oxohept-3-enedioate | intracellular | 4.1.1.68 | ECO111_5214 | -
MNXR41433_i: R04134 | 2-oxohept-3-enedioate ⇌ 2-Oxohept-3-enedioate | intracellular | 5.3.3.- | ECO111_5214 | -